Glyoxylate Metabolism in Escherichia coli str. K-12 substr. MG1655
Subsystem of iEco1339_MG1655 (brunopalau/BIO334), a genome-scale metabolic model of Escherichia coli str. K-12 substr. MG1655. It holds 4 reactions and 4 genes.

1. glyoxalate carboligase, EC 4.1.1.47
   H+ + 2 Glyoxylate => CO2 + 2-Hydroxy-3-oxopropanoate  (cytosol)
   Genes: gcl

2. glycerate kinase, EC 2.7.1.31
   ATP + (R)-Glycerate => H+ + ADP + 3-Phospho-D-glycerate  (cytosol)
   Genes: glxK

3. Glycolate dehydrogenase (NAD)
   H+ + Glyoxylate + Nicotinamide adenine dinucleotide - reduced => Nicotinamide adenine dinucleotide + Glycolate  (cytosol)
   Genes: ghrB or ghrA

4. Glycolate dehydrogenase (NADP), EC 1.1.1.26
   H+ + Glyoxylate + Nicotinamide adenine dinucleotide phosphate - reduced => Glycolate + Nicotinamide adenine dinucleotide phosphate  (cytosol)
   Genes: ghrA or ghrB